Arginine and proline metabolism in Escherichia coli S17
Subsystem of AGORA2 Escherichia coli S17, a genome-scale metabolic model of Escherichia coli S17, version 2.01. It holds 34 reactions and 27 genes.

reaction | equation | compartment | EC | gene rule | PMID
5-deoxyadenosine nuclosidase | 5-Deoxyadenosine + H2O → 5-deoxyribose + Adenine | cytosol | - | - | -
Trans-aconitate methyltransferase | trans-Aconitate + S-Adenosyl-L-methionine → E-3-carboxy-2-pentenedioate 6-methyl ester + S-Adenosyl-L-homocysteine | cytosol | 2.1.1.144 | C201_RS15155 | -
acetylornithine transaminase | N(2)-acetyl-L-ornithine + 2-Oxoglutarate ⇌ 2-acetamido-5-oxopentanoate + L-glutamate | cytosol | 2.6.1.11 | 1227813.3.3772_7.peg | -
ornithine transacetylase | N(2)-acetyl-L-ornithine + L-glutamate ⇌ N-acetyl-L-glutamate(2-) + Ornithine | cytosol | 2.3.1.35 | 1227813.3.3771.peg | -
acetylglutamate kinase | N-acetyl-L-glutamate(2-) + ATP → N-acetyl-L-gamma-glutamyl phosphate(3-) + ADP | cytosol | 2.7.2.8 | C201_RS03505 | -
ornithine transaminase | 2-Oxoglutarate + Ornithine → L-Glutamate 5-semialdehyde + L-glutamate | cytosol | 2.6.1.13 | - | -
Adenosylmethionine Decarboxylase | S-Adenosyl-L-methionine + H+ → S-Adenosylmethioninamine + CO2 | cytosol | 4.1.1.50 | C201_RS21200 | -
allophanate hydrolase | Allophanate + H2O + 3 H+ → 2 CO2 + 2 Ammonium | cytosol | 3.5.1.54 | C201_RS18825 and C201_RS18820 | -
amidase | 4-Guanidinobutanamide + H2O → 4-Guanidinobutanoate + Ammonium | cytosol | 3.5.1.4 | C201_RS20715 | -
amidase | H2O + 2-Phenylacetamide → Ammonium + phenylacetate | cytosol | 3.5.1.4 | C201_RS20715 | -
amidase | Acetamide + H2O → Acetate + Ammonium | cytosol | 3.5.1.4 | C201_RS20715 | -
amidase | Acrylamide + H2O → acrylate + Ammonium | cytosol | 3.5.1.4 | C201_RS20715 | -
arginine decarboxylase | L-arginine + H+ → agmatinium(2+) + CO2 | cytosol | 4.1.1.19 | C201_RS02715 or C201_RS08475 | -
agmatinase | agmatinium(2+) + H2O → Putrescine + Urea | cytosol | 3.5.3.11 | C201_RS08480 | -
Putrescine Transaminase | 2-Oxoglutarate + Putrescine → 4-Aminobutanal + L-glutamate | cytosol | 2.6.1.29 | C201_RS07820 | -
Arginine succinyltransferase | L-arginine + Succinyl-CoA → CoA + H+ + N2-Succinyl-L-arginine | cytosol | 2.3.1.109 | C201_RS14210 | -
Succinylarginine dihydrolase | 2 H2O + 2 H+ + N2-Succinyl-L-arginine → CO2 + 2 Ammonium + N2-Succinyl-L-ornithine | cytosol | 2.6.1.69 | C201_RS14220 | -
Succinylornithine transaminase | 2-Oxoglutarate + N2-Succinyl-L-ornithine → L-glutamate + N2-Succinyl-L-glutamate 5-semialdehyde | cytosol | 2.6.1.81 | C201_RS14205 | -
Succinylglutamic semialdehyde dehydrogenase | H2O + NAD+ + N2-Succinyl-L-glutamate 5-semialdehyde → 2 H+ + NADH + N2-Succinyl-L-glutamate | cytosol | 1.2.1.71 | C201_RS14215 | -
Succinylglutamate desuccinylase | H2O + N2-Succinyl-L-glutamate → L-glutamate + Succinate | cytosol | 3.5.1.96 | C201_RS14225 | -
Carbamate kinase | ATP + CO2 + Ammonium → ADP + Carbamoyl phosphate + 2 H+ | cytosol | - | C201_RS19505 or C201_RS20400 | -
L-Erythro-4-Hydroxyglutamate:2-Oxoglutarate Aminotransferase | 2-Oxoglutarate + erythro-4-hydroxy-L-glutamate(1-) → 4-hydroxy-2-oxoglutarate(2-) + L-glutamate | cytosol | 2.6.1.1 | C201_RS17820 | -
2-dehydro-3-deoxy-phosphogluconate aldolase | 4-hydroxy-2-oxoglutarate(2-) ⇌ glyoxylate + Pyruvate | cytosol | 4.1.2.14 | C201_RS13685 and C201_RS13685 | -
gamma-glutamyl-gamma aminobutyric acid dehydrogenase | gamma-glutamyl-gamma-butyraldehyde + H2O + NADP+ ⇌ gamma-glutamyl-gamma aminobutyric acid + 2 H+ + NADPH | cytosol | 1.2.1.- | C201_RS15985 | -
Gamma-glutamyl-gamma aminobutyric acid dehydrogenase, NAD | gamma-glutamyl-gamma-butyraldehyde + H2O + NAD+ ⇌ gamma-glutamyl-gamma aminobutyric acid + 2 H+ + NADH | cytosol | 1.2.1.- | C201_RS15985 | -
methylthioadenosine nucleosidase | 5-Methylthioadenosine + H2O → 5-Methylthio-D-ribose + Adenine | cytosol | 3.2.2.16 | C201_RS21005 and C201_RS21005 | -
L-ProlineNADP+ 5-oxidoreductase | NADP+ + L-proline ⇌ 1-Pyrroline-5-carboxylate + 2 H+ + NADPH | cytosol | 1.5.1.2 | C201_RS20160 | -
L-ProlineNAD+ 5-Oxidoreductase | NAD+ + L-proline → 1-Pyrroline-5-carboxylate + 2 H+ + NADH | cytosol | 1.5.1.2, 1.5.99.8 | C201_RS20160 | -
Proline Dehydrogenase | FAD + L-proline → 1-Pyrroline-5-carboxylate + FADH2 + H+ | cytosol | 1.5.-.-, 1.5.99.8 | C201_RS17375 | -
Proline dehydrogenase (trans-4-Hydroxy-L-proline) | trans-4-hydroxy-L-proline + FAD ⇌ L-1-Pyrroline-3-hydroxy-5-carboxylate + FADH2 + H+ | cytosol | 1.5.99.8 | C201_RS17375 | -
Glutathionylspermidine amidase | Glutathionylspermidine + H2O → Reduced glutathione + Spermidine | cytosol | 3.5.1.78 | C201_RS08225 | -
Glutathionylspermidine synthetase | ATP + Reduced glutathione + Spermidine → ADP + Glutathionylspermidine + H+ + phosphate | cytosol | 6.3.1.8 | C201_RS08225 | -
Spermidine acetyltransferase | Acetyl-CoA + Spermidine → N(1)-acetylspermidinium(2+) + CoA + H+ | cytosol | 2.3.1.57 | C201_RS15020 | -
Spermidine acetyltransferase (N8) | Acetyl-CoA + Spermidine → CoA + H+ + N(8)-acetylspermidinium(2+) | cytosol | 2.3.1.57, 2.6.1.29 | C201_RS15020 | -